One subsystem of Homo sapiens (draeger-lab/SBTabEditor), a genome-scale metabolic model of Homo sapiens: 11 reactions and 4 genes.

reaction | equation | compartment | EC | gene rule | PMID
Hypothetical enyme | H2O + Pyridoxamine 5'-phosphate -> Phosphate + Pyridoxamine | cytosol | 3.1.3.74 | PDXP | -
Pyridoxamine:oxygen oxidoreductase (deaminating) | H2O + O2 + Pyridoxamine -> Hydrogen peroxide + Ammonium + Pyridoxal | cytosol | 1.4.3.-, 1.4.3.5 | PNPO | -
Pyridoxal dehydrogenase | H2O + O2 + Pyridoxal -> 4-Pyridoxate + Hydrogen peroxide | cytosol | 1.2.3.8 | AOX1 | -
Pyridoxal kinase | ATP + Pyridoxal -> ADP + H+ + Pyridoxal 5'-phosphate | cytosol | 2.7.1.35 | PDXK | -
Pyridoxal 5-phosphate phosphatase | H2O + Pyridoxal 5'-phosphate -> Phosphate + Pyridoxal | cytosol | 3.1.3.74 | PDXP | -
Pyridoxamine kinase | ATP + Pyridoxamine -> ADP + H+ + Pyridoxamine 5'-phosphate | cytosol | 2.7.1.35 | PDXK | -
Pyridoxamine 5'-phosphate oxidase | H2O + O2 + Pyridoxamine 5'-phosphate -> Hydrogen peroxide + Ammonium + Pyridoxal 5'-phosphate | cytosol | 1.4.3.5 | PNPO | -
Pyridoxine 5'-phosphate oxidase | O2 + Pyridoxine 5'-phosphate -> Hydrogen peroxide + Pyridoxal 5'-phosphate | cytosol | 1.4.3.5 | PNPO | -
Pyridoxine 5-phosphate phosphatase | H2O + Pyridoxine 5'-phosphate -> Phosphate + Pyridoxine | cytosol | 3.1.3.74 | PDXP | -
Pyridoxine oxidase | O2 + Pyridoxine -> Hydrogen peroxide + Pyridoxal | cytosol | 1.1.3.12, 1.4.3.5 | PNPO | -
Pyridoxine kinase | ATP + Pyridoxine -> ADP + H+ + Pyridoxine 5'-phosphate | cytosol | 2.7.1.35 | PDXK | -

Genes: PDXP, PNPO, AOX1, PDXK

Subsystem: Vitamin B6 metabolism